Folate Metabolism in an organism or community that the file does not name
Subsystem of 709 (emmaatlls/git_repository_emma), a genome-scale metabolic model of an organism or community that the file does not name. It holds 12 reactions and 15 genes.
The model file names no subsystems; reactions are grouped by the subsystem or pathway that their identifiers have in BiGG, VMH, KEGG or MetaCyc, so a group may be only a fragment of its pathway.

1. Alkaline phosphatase  Dihydroneopterin, EC 3.1.3.1
   2-Amino-4-hydroxy-6-(erythro-1,2,3-trihydroxypropyl)dihydropteridine triphosphate + 3 H2O => Dihydroneopterin + 2 H+ + 3 Phosphate  (cytosol)
   Genes: BFONLB_02913 or BFONLB_07090

2. Folate reductase, EC 1.5.1.3
   Folate + Nicotinamide adenine dinucleotide phosphate - reduced + H+ => 7,8-Dihydrofolate + Nicotinamide adenine dinucleotide phosphate  (cytosol)
   Genes: BFONLB_03712

3. 5 formethyltetrahydrofolate cyclo ligase, EC 6.3.3.2
   5-Formyltetrahydrofolate + ATP => ADP + 5,10-Methenyltetrahydrofolate + Phosphate  (cytosol)
   Genes: BFONLB_01446

4. Methenyltetrahydrofolate cyclohydrolase, EC 1.5.1.15, 3.5.4.9
   H2O + 5,10-Methenyltetrahydrofolate <=> 10-Formyltetrahydrofolate + H+  (cytosol)
   Genes: BFONLB_01527 or BFONLB_03802

5. Methylenetetrahydrofolate dehydrogenase (NADP), EC 1.5.1.5
   5,10-Methylenetetrahydrofolate + Nicotinamide adenine dinucleotide phosphate <=> 5,10-Methenyltetrahydrofolate + Nicotinamide adenine dinucleotide phosphate - reduced  (cytosol)
   Genes: BFONLB_01527

6. Formate-tetrahydrofolate ligase, EC 6.3.4.3
   ATP + Formate + 5,6,7,8-Tetrahydrofolate => 10-Formyltetrahydrofolate + ADP + Phosphate  (cytosol)
   Genes: BFONLB_03802

7. Glycolaldehyde dehydrogenase, EC 1.2.1.21
   Glycolaldehyde + H2O + Nicotinamide adenine dinucleotide => Glycolate + 2 H+ + Nicotinamide adenine dinucleotide - reduced  (cytosol)
   Genes: BFONLB_03067 or BFONLB_03663 or BFONLB_04580

8. Glycine Cleavage System, EC 1.4.4.2, 1.8.1.4, 2.1.2.10
   Glycine + Nicotinamide adenine dinucleotide + 5,6,7,8-Tetrahydrofolate => CO2 + 5,10-Methylenetetrahydrofolate + Nicotinamide adenine dinucleotide - reduced + Ammonium  (cytosol)
   Genes: BFONLB_01485 and BFONLB_01487

9. Methylenetetrahydrofolate dehydrogenase  NAD, EC 1.5.1.15
   5,10-Methylenetetrahydrofolate + Nicotinamide adenine dinucleotide => 5,10-Methenyltetrahydrofolate + Nicotinamide adenine dinucleotide - reduced  (cytosol)
   Genes: BFONLB_01591

10. 5 10 methylenetetrahydrofolatereductase  NADPH, EC 1.5.1.20
   2 H+ + 5,10-Methylenetetrahydrofolate + Nicotinamide adenine dinucleotide phosphate - reduced => 5-Methyltetrahydrofolate + Nicotinamide adenine dinucleotide phosphate  (cytosol)
   Genes: BFONLB_01456

11. 2-amino-4-hydroxy-6-hydroxymethyldihydropteridine diphosphokinase
   2 Amino 4 hydroxy 6 hydroxymethyl 7 8 dihydropteridine + ATP => 2 Amino 4 hydroxy 6 hydroxymethyl 7 8 dihydropteridine diphosphate + AMP + H+  (cytosol)
   Genes: BFONLB_05835

12. Dihydropteroate synthase, EC 2.5.1.15
   2 Amino 4 hydroxy 6 hydroxymethyl 7 8 dihydropteridine diphosphate + 4-Aminobenzoate => Dihydropteroate + Diphosphate  (cytosol)
   Genes: BFONLB_05837

Genes: BFONLB_02913, BFONLB_07090, BFONLB_05837, BFONLB_03712, BFONLB_01446, BFONLB_03802, BFONLB_03067, BFONLB_03663, BFONLB_04580, BFONLB_01485, BFONLB_01487, BFONLB_05835, BFONLB_01527, BFONLB_01591, BFONLB_01456